One subsystem of AGORA2 Bacillus cereus MSX D12, a genome-scale metabolic model of Bacillus cereus MSX D12, version 2.01: 19 reactions and 36 genes.

1. Allulose 6-phosphate epimerase, EC 5.1.3, 5.1.3.-
   Allulose 6-phosphate <=> D-Fructose 6-phosphate  (cytosol)
   Genes: II9_RS01635

2. ADP:D-fructose-6-phosphate 1-phosphotransferase
   ADP + D-Fructose 6-phosphate <=> AMP + D-Fructose 1,6-bisphosphate + H+  (cytosol)
   Genes: II9_RS24110 or WP_001132854.1

3. ITP:D-fructose-6-phosphate 1-phosphotransferase
   D-Fructose 6-phosphate + ITP(3-) <=> D-Fructose 1,6-bisphosphate + H+ + IDP(3-)  (cytosol)
   Genes: II9_RS00350 or II9_RS00345 or WP_000148224.1

4. Mannose-6-Phosphate Isomerase, EC 5.3.1.8
   D-Mannose 6-phosphate <=> D-Fructose 6-phosphate  (cytosol)
   Genes: II9_RS13325 or II9_RS12150

5. UTP:D-Fructose-6-Phosphate 1-Phosphotransferase
   D-Fructose 6-phosphate + UTP => D-Fructose 1,6-bisphosphate + H+ + UDP  (cytosol)
   Genes: WP_000148224.1 or II9_RS00350 or II9_RS00345

6. ATP:erythritol 4-phosphotransferase
   ATP + Erythritol <=> ADP + D-Erythritol 4-phosphate  (cytosol)
   Genes: II9_RS22225 or WP_000759991.1

7. D-Fructose 1-Phosphate D-Glyceraldehyde-3-Phosphate-Lyase, EC 4.1.2.13
   D-Fructose 1-phosphate <=> Dihydroxyacetone phosphate + D-Glyceraldehyde  (cytosol)
   Genes: II9_RS01260 or II9_RS18505

8. Rhamnulose-1-phosphate aldolase, EC 4.1.2.19
   L-Rhamnulose 1-phosphate <=> Dihydroxyacetone phosphate + (S)-lactaldehyde  (cytosol)
   Genes: II9_RS12565 and II9_RS12565

9. Triokinase, EC 2.7.1.28
   ATP + D-Glyceraldehyde => ADP + Glyceraldehyde 3-phosphate + H+  (cytosol)
   Genes: II9_RS20565 or II9_RS26045 or II9_RS16870 or II9_RS26815 or II9_RS16490 or WP_000869604.1

10. Fructose-2, 6-Bisphosphate 2-Phosphatase, EC 3.1.3.46
   beta-D-fructofuranose 2,6-bisphosphate(4-) + H2O => D-Fructose 6-phosphate + phosphate  (cytosol)
   Genes: II9_RS07495 or II9_RS12725

11. L-fucose isomerase, EC 5.3.1.25
   L-fucose <=> L-fuculose  (cytosol)
   Genes: II9_RS12560 or WP_000859472.1

12. Fucokinase, EC 2.7.1.52
   ATP + L-fucose => ADP + L-Fucose 1-phosphate + H+  (cytosol)
   Genes: II9_RS09880 or II9_RS18500 or WP_000640766.1 or WP_000562120.1

13. mannose-1-phosphate guanylyltransferase, EC 2.7.7.13
   GTP + H+ + D-Mannose 1-phosphate => GDP-alpha-D-mannose(2-) + Diphosphate  (cytosol)
   Genes: II9_RS06635 or II9_RS06635

14. Phosphomannomutase, EC 5.4.2.8
   D-Mannose 1-phosphate <=> D-Mannose 6-phosphate  (cytosol)
   Genes: II9_RS06635

15. rhamnulokinase, EC 2.7.1.5
   ATP + L-Rhamnulose => ADP + H+ + L-Rhamnulose 1-phosphate  (cytosol)
   Genes: WP_000416984.1 or II9_RS12555

16. salicylaldehyde:NAD+ oxidoreductase
   H2O + NAD+ + Salicylaldehyde <=> 2 H+ + NADH + Salicylic acid, o-Hydroxybenzoic acid  (cytosol)
   Genes: WP_001290626.1 or II9_RS15825 or II9_RS09400 or WP_000414848.1

17. xylose isomerase, EC 5.3.1.5
   D-glucose <=> D-Fructose  (cytosol)
   Genes: II9_RS03335 or WP_000103660.1

18. Hexokinase (D-Fructose:ATP), EC 2.7.1.1, 2.7.1.4
   ATP + D-Fructose => ADP + D-Fructose 6-phosphate + H+  (cytosol)

19. UTP:D-Tagatose 6-phosphate 1-phosphotransferase
   D-Tagatose 6-phosphate + UTP <=> H+ + D-Tagatose 1,6-biphosphate + UDP  (cytosol)
   Genes: II9_RS00350 or II9_RS00345 or WP_000148224.1

Genes: II9_RS24110, WP_001132854.1, II9_RS01635, II9_RS22225, WP_000759991.1, II9_RS01260, II9_RS18505, II9_RS07495, II9_RS12725, II9_RS12560, WP_000859472.1, II9_RS09880, II9_RS18500, WP_000640766.1, WP_000562120.1, II9_RS00350, II9_RS00345, WP_000148224.1, II9_RS06635, II9_RS13325, II9_RS12150, WP_000416984.1, II9_RS12555, II9_RS12565, WP_001290626.1, II9_RS15825, II9_RS09400, WP_000414848.1, II9_RS20565, II9_RS26045, II9_RS16870, II9_RS26815, II9_RS16490, WP_000869604.1, II9_RS03335, WP_000103660.1

Subsystem: Fructose and mannose metabolism